A KEGG organism pathway
Organism: Thermoanaerobacter sp. X513 (Prokaryotes > Bacteria > Clostridia > Thermoanaerobacter)
Derived from the reference map by orthology, which does not show that the pathway is active here.

[Reaction sequence 1]
(1) D-Fructose 6-phosphate + D-Glyceraldehyde 3-phosphate <=> D-Erythrose 4-phosphate + D-Xylulose 5-phosphate (R01067, EC 2.2.1.1). Catalysed by transketolase: Thet_1011, Thet_1012, Thet_1947, Thet_1948.
(2) D-Erythrose 4-phosphate + D-Fructose 6-phosphate <=> Sedoheptulose 7-phosphate + D-Glyceraldehyde 3-phosphate. Sedoheptulose 7-phosphate + D-Glyceraldehyde 3-phosphate <=> D-Erythrose 4-phosphate + D-Fructose 6-phosphate (R08575, EC 2.2.1.2). Catalysed by transaldolase: Thet_1010, Thet_1803.
(3) Sedoheptulose 7-phosphate + D-Glyceraldehyde 3-phosphate <=> D-Ribose 5-phosphate + D-Xylulose 5-phosphate (R01641, EC 2.2.1.1). Catalysed by transketolase: Thet_1011, Thet_1012, Thet_1947, Thet_1948.
(4) D-Xylulose 5-phosphate <=> D-Ribulose 5-phosphate. D-Ribulose 5-phosphate <=> D-Xylulose 5-phosphate (R01529, EC 5.1.3.1). Catalysed by ribulose-phosphate 3-epimerase: Thet_1153.
(5) D-Ribulose 5-phosphate <=> D-Ribose 5-phosphate. D-Ribose 5-phosphate <=> D-Ribulose 5-phosphate (R01056, EC 5.3.1.6). Catalysed by ribose 5-phosphate isomerase B: Thet_0133, Thet_1013.

[Reaction sequence 2]
(1) Acetyl-CoA <=> Acetyl phosphate. Acetyl-CoA + Orthophosphate <=> CoA + Acetyl phosphate (R00230, EC 2.3.1.8). Catalysed by phosphate acetyltransferase: Thet_1168; putative phosphotransacetylase: Thet_0989.
(2) Acetyl phosphate <=> Acetate. ATP + Acetate <=> ADP + Acetyl phosphate (R00315, EC 2.7.2.1). Catalysed by acetate kinase: Thet_1000, Thet_1169.

[Reaction sequence 3 (genes listed for only part of it)]
(1) beta-D-Glucose 6-phosphate <=> D-Glucono-1,5-lactone 6-phosphate. beta-D-Glucose 6-phosphate + NADP+ <=> D-Glucono-1,5-lactone 6-phosphate + NADPH + H+ (R02736, EC 1.1.1.363, 1.1.1.49). Catalysed by glucose-6-phosphate 1-dehydrogenase: Thet_1485. Alternatively: beta-D-Glucose 6-phosphate + NAD+ <=> D-Glucono-1,5-lactone 6-phosphate + NADH + H+ (R10907, EC 1.1.1.363). Catalysed by glucose-6-phosphate 1-dehydrogenase: Thet_1485.
(2) D-Glucono-1,5-lactone 6-phosphate <=> 6-Phospho-D-gluconate. Reaction R02035. No gene is listed for this step.
(3) 6-Phospho-D-gluconate <=> D-Ribulose 5-phosphate. 6-Phospho-D-gluconate + NADP+ <=> D-Ribulose 5-phosphate + CO2 + NADPH + H+ (R01528, EC 1.1.1.44). Catalysed by 6-phosphogluconate dehydrogenase: Thet_0175, Thet_1486, Thet_1832. Alternatively: 6-Phospho-D-gluconate + NAD+ <=> D-Ribulose 5-phosphate + CO2 + NADH + H+ (R10221, EC 1.1.1.343). Catalysed by 6-phosphogluconate dehydrogenase: Thet_0175, Thet_1486, Thet_1832.
(4) D-Ribulose 5-phosphate <=> D-Xylulose 5-phosphate. Reaction R01529 (Thet_1153), as in step 4 of reaction sequence 1.
(5) From the product of step 3: D-Ribulose 5-phosphate <=> D-Ribose 5-phosphate. Reaction R01056 (Thet_0133, Thet_1013), as in step 5 of reaction sequence 1.
(6) D-Ribose 5-phosphate + D-Xylulose 5-phosphate <=> Sedoheptulose 7-phosphate + D-Glyceraldehyde 3-phosphate. Reaction R01641 (Thet_1011, Thet_1012, Thet_1947, Thet_1948), as in step 3 of reaction sequence 1.
(7) Sedoheptulose 7-phosphate + D-Glyceraldehyde 3-phosphate <=> D-Erythrose 4-phosphate + D-Fructose 6-phosphate. Reaction R08575 (Thet_1010, Thet_1803), as in step 2 of reaction sequence 1.
(8) D-Erythrose 4-phosphate + D-Xylulose 5-phosphate <=> D-Fructose 6-phosphate + D-Glyceraldehyde 3-phosphate. Reaction R01067 (Thet_1011, Thet_1012, Thet_1947, Thet_1948), as in step 1 of reaction sequence 1.
(9) D-Fructose 6-phosphate <=> alpha-D-Glucose 6-phosphate. alpha-D-Glucose 6-phosphate <=> D-Fructose 6-phosphate (R13199, EC 5.3.1.9). Catalysed by glucose-6-phosphate isomerase: Thet_1702.
(10) alpha-D-Glucose 6-phosphate <=> beta-D-Glucose 6-phosphate (R02739, EC 5.3.1.9). Catalysed by glucose-6-phosphate isomerase: Thet_1702.

[Reaction sequence 4 (genes listed for only part of it)]
(1) CO2 + D-Ribulose 1,5-bisphosphate <=> 3-Phospho-D-glycerate. Reaction R00024. No gene is listed for this step.
(2) 3-Phospho-D-glycerate <=> 3-Phospho-D-glyceroyl phosphate. ATP + 3-Phospho-D-glycerate <=> ADP + 3-Phospho-D-glyceroyl phosphate (R01512, EC 2.7.2.3). Catalysed by phosphoglycerate kinase: Thet_1599.
(3) 3-Phospho-D-glyceroyl phosphate <=> D-Glyceraldehyde 3-phosphate. D-Glyceraldehyde 3-phosphate + Orthophosphate + NAD+ <=> 3-Phospho-D-glyceroyl phosphate + NADH + H+ (R01061, EC 1.2.1.12). Catalysed by glyceraldehyde 3-phosphate dehydrogenase (phosphorylating): Thet_1600.
(4) D-Glyceraldehyde 3-phosphate <=> Glycerone phosphate (R01015, EC 5.3.1.1). Catalysed by triosephosphate isomerase (TIM): Thet_1598.
(5) D-Glyceraldehyde 3-phosphate + Glycerone phosphate <=> D-Fructose 1,6-bisphosphate. D-Fructose 1,6-bisphosphate <=> Glycerone phosphate + D-Glyceraldehyde 3-phosphate (R01068, EC 4.1.2.13). Catalysed by fructose-bisphosphate aldolase, class II: Thet_0123, Thet_1016.
(6) D-Fructose 1,6-bisphosphate <=> D-Fructose 6-phosphate. Reaction R00762. No gene is listed for this step.
(7) D-Fructose 6-phosphate + D-Glyceraldehyde 3-phosphate <=> D-Erythrose 4-phosphate + D-Xylulose 5-phosphate. Reaction R01067 (Thet_1011, Thet_1012, Thet_1947, Thet_1948), as in step 1 of reaction sequence 1.
(8) D-Erythrose 4-phosphate + Glycerone phosphate <=> Sedoheptulose 1,7-bisphosphate. Sedoheptulose 1,7-bisphosphate <=> Glycerone phosphate + D-Erythrose 4-phosphate (R01829, EC 4.1.2.13). Catalysed by fructose-bisphosphate aldolase, class II: Thet_0123, Thet_1016.
(9) From the product of step 7: D-Erythrose 4-phosphate + D-Fructose 6-phosphate <=> Sedoheptulose 7-phosphate + D-Glyceraldehyde 3-phosphate. Reaction R08575 (Thet_1010, Thet_1803), as in step 2 of reaction sequence 1.
(10) From the product of step 8: Sedoheptulose 1,7-bisphosphate <=> Sedoheptulose 7-phosphate. Reaction R01845. No gene is listed for this step.
(11) Sedoheptulose 7-phosphate + D-Glyceraldehyde 3-phosphate <=> D-Ribose 5-phosphate + D-Xylulose 5-phosphate. Reaction R01641 (Thet_1011, Thet_1012, Thet_1947, Thet_1948), as in step 3 of reaction sequence 1.
(12) D-Ribose 5-phosphate <=> D-Ribulose 5-phosphate. Reaction R01056 (Thet_0133, Thet_1013), as in step 5 of reaction sequence 1.
(13) From the product of step 11: D-Xylulose 5-phosphate <=> D-Ribulose 5-phosphate. Reaction R01529 (Thet_1153), as in step 4 of reaction sequence 1.
(14) D-Ribulose 5-phosphate <=> D-Ribulose 1,5-bisphosphate. Reaction R01523. No gene is listed for this step.

[Further reactions]
* (S)-Methylmalonyl-CoA <=> (R)-Methylmalonyl-CoA. (R)-Methylmalonyl-CoA <=> (S)-Methylmalonyl-CoA (R02765, EC 5.1.99.1). Catalysed by methylmalonyl-CoA/ethylmalonyl-CoA epimerase: Thet_1084.
* (R)-Methylmalonyl-CoA <=> Succinyl-CoA (R00833, EC 5.4.99.2). Catalysed by methylmalonyl-CoA mutase, N-terminal domain: Thet_1081; methylmalonyl-CoA mutase, C-terminal domain: Thet_1082.
* Fumarate <=> (S)-Malate. (S)-Malate <=> Fumarate + H2O (R01082, EC 4.2.1.2). Catalysed by fumarate hydratase subunit alpha: Thet_0072; fumarate hydratase subunit beta: Thet_0073.
* Acetaldehyde <=> Acetyl-CoA. Acetaldehyde + CoA + NAD+ <=> Acetyl-CoA + NADH + H+ (R00228, EC 1.2.1.10). Catalysed by acetaldehyde dehydrogenase / alcohol dehydrogenase: Thet_2299.
* Acetyl-CoA <=> Pyruvate. 2 Reduced ferredoxin + Acetyl-CoA + CO2 + 2 H+ <=> 2 Oxidized ferredoxin + Pyruvate + CoA (R01196, EC 1.2.7.1, 1.2.7.11). Catalysed by 2-oxoglutarate/2-oxoacid ferredoxin oxidoreductase subunit alpha: Thet_1315, Thet_1975; 2-oxoglutarate/2-oxoacid ferredoxin oxidoreductase subunit beta: Thet_1314, Thet_1974; pyruvate-ferredoxin/flavodoxin oxidoreductase: Thet_0431, Thet_2136.
* Acetyl-CoA <=> Pyruvate. Pyruvate + CoA + Oxidized flavodoxin <=> Acetyl-CoA + CO2 + Reduced flavodoxin (R10866, EC 1.2.8.1). Catalysed by pyruvate-ferredoxin/flavodoxin oxidoreductase: Thet_0431, Thet_2136.
* Pyruvate <=> Phosphoenolpyruvate. ATP + Pyruvate + Orthophosphate <=> AMP + Phosphoenolpyruvate + Diphosphate (R00206, EC 2.7.9.1). Catalysed by pyruvate, orthophosphate dikinase: Thet_1555.
* Succinyl-CoA <=> 2-Oxoglutarate. 2 Reduced ferredoxin + Succinyl-CoA + CO2 + 2 H+ <=> 2 Oxidized ferredoxin + 2-Oxoglutarate + CoA (R01197, EC 1.2.7.11, 1.2.7.3). Catalysed by 2-oxoglutarate/2-oxoacid ferredoxin oxidoreductase subunit alpha: Thet_1315, Thet_1975; 2-oxoglutarate/2-oxoacid ferredoxin oxidoreductase subunit beta: Thet_1314, Thet_1974; 2-oxoglutarate ferredoxin oxidoreductase subunit delta: Thet_1316, Thet_1976; 2-oxoglutarate ferredoxin oxidoreductase subunit gamma: Thet_1313, Thet_1973.
* 2-Oxoglutarate <=> Isocitrate. Isocitrate + NADP+ <=> 2-Oxoglutarate + CO2 + NADPH + H+ (R00267, EC 1.1.1.42). Catalysed by isocitrate dehydrogenase: Thet_0370.
* Isocitrate <=> cis-Aconitate. Isocitrate <=> cis-Aconitate + H2O (R01900, EC 4.2.1.3). Catalysed by aconitate hydratase: Thet_0462.
* cis-Aconitate <=> Citrate. Citrate <=> cis-Aconitate + H2O (R01325, EC 4.2.1.3). Catalysed by aconitate hydratase: Thet_0462.
* (2S)-Ethylmalonyl-CoA <=> (2R)-Ethylmalonyl-CoA (R09979, EC 5.1.99.1). Catalysed by methylmalonyl-CoA/ethylmalonyl-CoA epimerase: Thet_1084.
* Isocitrate <=> Oxalosuccinate. Isocitrate + NADP+ <=> Oxalosuccinate + NADPH + H+ (R01899, EC 1.1.1.42). Catalysed by isocitrate dehydrogenase: Thet_0370.
* Oxalosuccinate <=> 2-Oxoglutarate. Oxalosuccinate <=> 2-Oxoglutarate + CO2 (R00268, EC 1.1.1.42). Catalysed by isocitrate dehydrogenase: Thet_0370.
* 2-Oxoglutarate <=> L-Glutamate. L-Glutamate + NADP+ + H2O <=> 2-Oxoglutarate + Ammonia + NADPH + H+ (R00248, EC 1.4.1.13). Catalysed by glutamate synthase (NADPH) small chain: Thet_0554, Thet_2274.
* 5-Oxopentanoate <=> Glutarate. 5-Oxopentanoate + NAD+ + H2O <=> Glutarate + NADH + H+ (R02401, EC 1.2.1.20). Catalysed by succinate-semialdehyde dehydrogenase / glutarate-semialdehyde dehydrogenase: Thet_1020.
* Glycine <=> L-Serine. 5,10-Methylenetetrahydrofolate + Glycine + H2O <=> Tetrahydrofolate + L-Serine (R00945, EC 2.1.2.1). Catalysed by glycine hydroxymethyltransferase: Thet_1908.
* Hydroxypyruvate <=> D-Glycerate. D-Glycerate + NAD+ <=> Hydroxypyruvate + NADH + H+ (R01388, EC 1.1.1.26). Catalysed by glyoxylate reductase: Thet_1833, Thet_1835.
* D-Glycerate <=> 2-Phospho-D-glycerate. D-Glycerate + ATP <=> 2-Phospho-D-glycerate + ADP (R08572, EC 2.7.1.165). Catalysed by glycerate 2-kinase: Thet_1040.
* 2-Phospho-D-glycerate <=> Phosphoenolpyruvate. 2-Phospho-D-glycerate <=> Phosphoenolpyruvate + H2O (R00658, EC 4.2.1.11). Catalysed by enolase 1/2/3: Thet_1596.
* CO2 <=> CO. CO + H2O + 2 Oxidized ferredoxin <=> CO2 + 2 Reduced ferredoxin + 2 H+ (R07157, EC 1.2.7.4). Catalysed by anaerobic carbon-monoxide dehydrogenase iron sulfur subunit: Thet_0615.
* Formate + Tetrahydrofolate <=> 10-Formyltetrahydrofolate. Tetrahydrofolate + Formate + ATP <=> ADP + Orthophosphate + 10-Formyltetrahydrofolate (R00943, EC 6.3.4.3). Catalysed by formate--tetrahydrofolate ligase: Thet_2122.
* 10-Formyltetrahydrofolate <=> 5,10-Methenyltetrahydrofolate. 5,10-Methenyltetrahydrofolate + H2O <=> 10-Formyltetrahydrofolate + H+ (R01655, EC 3.5.4.9). Catalysed by methylenetetrahydrofolate dehydrogenase (NADP+) / methenyltetrahydrofolate cyclohydrolase: Thet_1368.
* 5,10-Methenyltetrahydrofolate <=> 5,10-Methylenetetrahydrofolate. 5,10-Methylenetetrahydrofolate + NADP+ <=> 5,10-Methenyltetrahydrofolate + NADPH (R01220, EC 1.5.1.5). Catalysed by methylenetetrahydrofolate dehydrogenase (NADP+) / methenyltetrahydrofolate cyclohydrolase: Thet_1368.
* 5,10-Methylenetetrahydrofolate <=> 5-Methyltetrahydrofolate. 5-Methyltetrahydrofolate + NAD+ <=> 5,10-Methylenetetrahydrofolate + NADH + H+ (R07168, EC 1.5.1.54). Catalysed by methylenetetrahydrofolate reductase (NADH): Thet_1699.
* Cadaverine <=> 5-Aminopentanal. Cadaverine + 2-Oxoglutarate <=> 5-Aminopentanal + L-Glutamate (R12214, EC 2.6.1.82). Catalysed by putrescine aminotransferase: Thet_2097.
* (2R)-O-Phospho-3-sulfolactate <=> (2R)-3-Sulfolactate. (2R)-O-Phospho-3-sulfolactate + H2O <=> (2R)-3-Sulfolactate + Orthophosphate (R05789, EC 3.1.3.71). Catalysed by 2-phosphosulfolactate phosphatase: Thet_1864.
* D-Galactonate <=> 2-Dehydro-3-deoxy-D-galactonate. D-Galactonate <=> 2-Dehydro-3-deoxy-D-galactonate + H2O (R03033, EC 4.2.1.6). Catalysed by galactonate dehydratase: Thet_0163.
* D-Glyceraldehyde <=> D-Glycerate. D-Glyceraldehyde + H2O + Oxidized ferredoxin <=> D-Glycerate + H+ + Reduced ferredoxin (R08571, EC 1.2.7.5). Catalysed by aldehyde:ferredoxin oxidoreductase: Thet_1521.
* L-Aspartate <=> 4-Phospho-L-aspartate. ATP + L-Aspartate <=> ADP + 4-Phospho-L-aspartate (R00480, EC 2.7.2.4). Catalysed by aspartate kinase: Thet_1266.
* 4-Phospho-L-aspartate <=> L-Aspartate 4-semialdehyde. L-Aspartate 4-semialdehyde + Orthophosphate + NADP+ <=> 4-Phospho-L-aspartate + NADPH + H+ (R02291, EC 1.2.1.11). Catalysed by aspartate-semialdehyde dehydrogenase: Thet_0752.
* Ascorbate <=> L-Ascorbate 6-phosphate. Protein N(pi)-phospho-L-histidine + Ascorbate <=> Protein histidine + L-Ascorbate 6-phosphate (R07671, EC 2.7.1.194). Catalysed by ascorbate PTS system EIIB component: Thet_0280; ascorbate PTS system EIIC component: Thet_0279.
* D-Altronate <=> 2-Dehydro-3-deoxy-D-gluconate. D-Altronate <=> 2-Dehydro-3-deoxy-D-gluconate + H2O (R01540, EC 4.2.1.7). Catalysed by altronate dehydratase small subunit: Thet_0161; altronate dehydratase large subunit: Thet_0162.
* 2-Dehydro-3-deoxy-6-phospho-D-gluconate <=> Pyruvate + D-Glyceraldehyde 3-phosphate. 2-Dehydro-3-deoxy-6-phospho-D-gluconate <=> D-Glyceraldehyde 3-phosphate + Pyruvate (R05605, EC 4.1.2.14). Catalysed by 2-dehydro-3-deoxyphosphogluconate aldolase / (4S)-4-hydroxy-2-oxoglutarate aldolase: Thet_0165, Thet_0173.
* D-Fructose 6-phosphate <=> D-Fructose 1,6-bisphosphate. ATP + D-Fructose 6-phosphate <=> ADP + D-Fructose 1,6-bisphosphate (R00756, EC 2.7.1.11). Catalysed by 6-phosphofructokinase 1: Thet_1716; ATP-dependent phosphofructokinase / diphosphate-dependent phosphofructokinase: Thet_1945.
* Sulfite <=> Hydrogen sulfide. Hydrogen sulfide + 3 NADP+ + 3 H2O <=> Sulfite + 3 NADPH + 3 H+ (R00858, EC 1.8.1.2). Catalysed by anaerobic sulfite reductase subunit C: Thet_0329; anaerobic sulfite reductase subunit A: Thet_0327; anaerobic sulfite reductase subunit B: Thet_0328.
* Glycolate <=> Glyoxylate. Glycolate + NAD+ <=> Glyoxylate + NADH + H+ (R00717, EC 1.1.1.26). Catalysed by glyoxylate reductase: Thet_1833, Thet_1835.
* Pyruvate <=> Phosphoenolpyruvate. ATP + Pyruvate <=> ADP + Phosphoenolpyruvate (R00200, EC 2.7.1.40). Catalysed by pyruvate kinase: Thet_1715.
* Pyruvate <=> Acetyl-CoA. Pyruvate + CoA + NAD+ <=> Acetyl-CoA + CO2 + NADH + H+ (R00209, EC 1.2.1.104). Catalysed by dihydrolipoyl dehydrogenase: Thet_0275, Thet_0899; pyruvate dehydrogenase E2 component (dihydrolipoyllysine-residue acetyltransferase): Thet_0907.
* Succinate semialdehyde <=> Succinate. Succinate semialdehyde + NAD+ + H2O <=> Succinate + NADH + H+ (R00713, EC 1.2.1.16). Catalysed by succinate-semialdehyde dehydrogenase / glutarate-semialdehyde dehydrogenase: Thet_1020.
* Succinate semialdehyde <=> Succinate. Succinate semialdehyde + NADP+ + H2O <=> Succinate + NADPH + H+ (R00714, EC 1.2.1.16, 1.2.1.79). Catalysed by succinate-semialdehyde dehydrogenase / glutarate-semialdehyde dehydrogenase: Thet_1020.
* L-Glutamate <=> L-Glutamine. 2 L-Glutamate + NADP+ <=> L-Glutamine + 2-Oxoglutarate + NADPH + H+ (R00114, EC 1.4.1.13). Catalysed by glutamate synthase (NADPH) small chain: Thet_0554, Thet_2274.
* L-Glutamate <=> 2-Oxoglutarate. L-Glutamate + NAD+ + H2O <=> 2-Oxoglutarate + Ammonia + NADH + H+ (R00243, EC 1.4.1.2). Catalysed by glutamate dehydrogenase: Thet_1311.
* 2-Oxoglutarate <=> Succinyl-CoA. 2-Oxoglutarate + CoA + NAD+ <=> Succinyl-CoA + CO2 + NADH + H+ (R08549, EC 1.2.1.105). Catalysed by dihydrolipoyl dehydrogenase: Thet_0275, Thet_0899.
* L-Glutamate <=> L-Glutamyl-tRNA(Glu). tRNA(Glu) + L-Glutamate + ATP <=> L-Glutamyl-tRNA(Glu) + Diphosphate + AMP (R05578, EC 6.1.1.17). Catalysed by glutamyl-tRNA synthetase: Thet_0833.
* L-Glutamyl-tRNA(Glu) <=> (S)-4-Amino-5-oxopentanoate. L-Glutamyl-tRNA(Glu) + NADPH + H+ <=> (S)-4-Amino-5-oxopentanoate + tRNA(Glu) + NADP+ (R04109, EC 1.2.1.70). Catalysed by glutamyl-tRNA reductase: Thet_0360.
* 5-Aminolevulinate <=> Porphobilinogen. 2 5-Aminolevulinate <=> Porphobilinogen + 2 H2O (R00036, EC 4.2.1.24). Catalysed by porphobilinogen synthase: Thet_0363.
* Porphobilinogen <=> Hydroxymethylbilane. 4 Porphobilinogen + H2O <=> Hydroxymethylbilane + 4 Ammonia (R00084, EC 2.5.1.61). Catalysed by hydroxymethylbilane synthase: Thet_0361.
* Hydroxymethylbilane <=> Uroporphyrinogen III. Hydroxymethylbilane <=> Uroporphyrinogen III + H2O (R03165, EC 4.2.1.75). Catalysed by uroporphyrinogen III methyltransferase / synthase: Thet_0362.
* Uroporphyrinogen III <=> Precorrin 2. 2 S-Adenosyl-L-methionine + Uroporphyrinogen III <=> 2 S-Adenosyl-L-homocysteine + Precorrin 2 (R03194, EC 2.1.1.107). Catalysed by uroporphyrinogen III methyltransferase / synthase: Thet_0362.
* 3-Phospho-D-glycerate <=> 3-Phosphonooxypyruvate. 3-Phospho-D-glycerate + NAD+ <=> 3-Phosphonooxypyruvate + NADH + H+ (R01513, EC 1.1.1.95). Catalysed by D-3-phosphoglycerate dehydrogenase / 2-oxoglutarate reductase: Thet_1018, Thet_2355.
* Glycerone phosphate <=> Methylglyoxal. Glycerone phosphate <=> Methylglyoxal + Orthophosphate (R01016, EC 4.2.3.3). Catalysed by methylglyoxal synthase: Thet_0809.
* D-Fructose 6-phosphate <=> D-Fructose 1,6-bisphosphate. Diphosphate + D-Fructose 6-phosphate <=> Orthophosphate + D-Fructose 1,6-bisphosphate (R00764, EC 2.7.1.90). Catalysed by ATP-dependent phosphofructokinase / diphosphate-dependent phosphofructokinase: Thet_1945.
* D-Ribose 5-phosphate <=> 5-Phospho-alpha-D-ribose 1-diphosphate. ATP + D-Ribose 5-phosphate <=> AMP + 5-Phospho-alpha-D-ribose 1-diphosphate (R01049, EC 2.7.6.1). Catalysed by ribose-phosphate pyrophosphokinase: Thet_2339.
* Glutaconyl-1-CoA <=> Crotonoyl-CoA. Glutaconyl-1-CoA <=> Crotonoyl-CoA + CO2 (R03028, EC 1.3.8.6, 7.2.4.5). Catalysed by carboxybiotin decarboxylase: Thet_1086; glutaconyl-CoA/methylmalonyl-CoA decarboxylase subunit gamma: Thet_2117; glutaconyl-CoA/methylmalonyl-CoA decarboxylase subunit delta: Thet_1085, Thet_2118.
* L-Serine <=> O-Acetyl-L-serine. L-Serine + Acetyl-CoA <=> O-Acetyl-L-serine + CoA (R00586, EC 2.3.1.30). Catalysed by serine O-acetyltransferase: Thet_2071.
* Hydrogen sulfide + O-Acetyl-L-serine <=> Acetate + L-Cysteine. O-Acetyl-L-serine + Hydrogen sulfide <=> L-Cysteine + Acetate (R00897, EC 2.5.1.47). Catalysed by cysteine synthase: Thet_1454, Thet_1761, Thet_2147.
* L-Serine <=> 5,10-Methylenetetrahydromethanopterin. L-Serine + 5,6,7,8-Tetrahydromethanopterin <=> 5,10-Methylenetetrahydromethanopterin + Glycine + H2O (R09099, EC 2.1.2.1). Catalysed by glycine hydroxymethyltransferase: Thet_1908.
* 2-Phospho-D-glycerate <=> 3-Phospho-D-glycerate (R01518, EC 5.4.2.11, 5.4.2.12). Catalysed by 2,3-bisphosphoglycerate-dependent phosphoglycerate mutase: Thet_2258; 2,3-bisphosphoglycerate-independent phosphoglycerate mutase: Thet_1597.
* alpha-D-Glucose 6-phosphate <=> beta-D-Fructose 6-phosphate (R02740, EC 5.3.1.9). Catalysed by glucose-6-phosphate isomerase: Thet_1702.
* D-Gluconic acid <=> 6-Phospho-D-gluconate. ATP + D-Gluconic acid <=> ADP + 6-Phospho-D-gluconate (R01737, EC 2.7.1.12). Catalysed by gluconokinase: Thet_1829.
* L-Aspartate 4-semialdehyde <=> (2S,4S)-4-Hydroxy-2,3,4,5-tetrahydrodipicolinate. L-Aspartate 4-semialdehyde + Pyruvate <=> (2S,4S)-4-Hydroxy-2,3,4,5-tetrahydrodipicolinate + H2O (R10147, EC 4.3.3.7). Catalysed by 4-hydroxy-tetrahydrodipicolinate synthase: Thet_0751.
* Ammonia <=> L-Glutamine. ATP + L-Glutamate + Ammonia <=> ADP + Orthophosphate + L-Glutamine (R00253, EC 6.3.1.2). Catalysed by glutamine synthetase: Thet_0608, Thet_0757.
* Acrylic acid <=> Acrylamide. Acrylic acid + Ammonia <=> Acrylamide + H2O (R05551, EC 3.5.1.4). Catalysed by amidase: Thet_1809.
* 3'-Phosphoadenylyl sulfate <=> Adenylyl sulfate. 3'-Phosphoadenylyl sulfate + H2O <=> Adenylyl sulfate + Orthophosphate (R00508, EC 3.1.3.7). Catalysed by bifunctional oligoribonuclease and PAP phosphatase NrnA: Thet_1257.
* Hydrogen sulfide <=> Sulfite. Sulfite + 3 NADH + 3 H+ <=> Hydrogen sulfide + 3 NAD+ + 3 H2O (R10146). Catalysed by anaerobic sulfite reductase subunit C: Thet_0329; anaerobic sulfite reductase subunit A: Thet_0327; anaerobic sulfite reductase subunit B: Thet_0328.
* Carbamoyl phosphate <=> Ammonia + CO2. ATP + Ammonia + HCO3- <=> ADP + Carbamoyl phosphate + H2O (R00150, EC 2.7.2.2). Catalysed by carbamate kinase: Thet_0535.
* D-Glucose 1-phosphate <=> UDP-glucose. UTP + D-Glucose 1-phosphate <=> Diphosphate + UDP-glucose (R00289, EC 2.7.7.9). Catalysed by UTP--glucose-1-phosphate uridylyltransferase: Thet_0697.
* UDP-glucose <=> UDP-glucuronate. UDP-glucose + H2O + 2 NAD+ <=> UDP-glucuronate + 2 NADH + 2 H+ (R00286, EC 1.1.1.22). Catalysed by UDPglucose 6-dehydrogenase: Thet_0655.
* O-Phospho-L-serine <=> L-Serine. O-Phospho-L-serine + H2O <=> L-Serine + Orthophosphate (R00582, EC 3.1.3.3). Catalysed by phosphoserine phosphatase: Thet_1300.
* Ethanol <=> Acetaldehyde. Ethanol + NAD+ <=> Acetaldehyde + NADH + H+ (R00754, EC 1.1.1.1). Catalysed by acetaldehyde dehydrogenase / alcohol dehydrogenase: Thet_2299; alcohol dehydrogenase: Thet_1001.
* D-Fructose 1-phosphate <=> Glycerone phosphate. D-Fructose 1-phosphate <=> Glycerone phosphate + D-Glyceraldehyde (R02568, EC 4.1.2.13). Catalysed by fructose-bisphosphate aldolase, class II: Thet_0123, Thet_1016.
* beta-D-Glucose <=> beta-D-Glucose 6-phosphate. ATP + beta-D-Glucose <=> ADP + beta-D-Glucose 6-phosphate (R01600, EC 2.7.1.2). Catalysed by glucokinase: Thet_0084, Thet_1853, Thet_1923.
* alpha-D-Glucose <=> alpha-D-Glucose 6-phosphate. ATP + alpha-D-Glucose <=> ADP + alpha-D-Glucose 6-phosphate (R01786, EC 2.7.1.2). Catalysed by glucokinase: Thet_0084, Thet_1853, Thet_1923.
* D-Glucose 1-phosphate <=> alpha-D-Glucose 6-phosphate (R00959, EC 5.4.2.2). Catalysed by phosphomannomutase / phosphoglucomutase: Thet_0696.
* Butanal <=> Butanoyl-CoA. Butanal + CoA + NAD+ <=> Butanoyl-CoA + NADH + H+ (R01172, EC 1.2.1.10). Catalysed by acetaldehyde dehydrogenase / alcohol dehydrogenase: Thet_2299.
* 2,4,6/3,5-Pentahydroxycyclohexanone <=> 3D-3,5/4-Trihydroxycyclohexane-1,2-dione. 2,4,6/3,5-Pentahydroxycyclohexanone <=> 3D-3,5/4-Trihydroxycyclohexane-1,2-dione + H2O (R02782, EC 4.2.1.44). Catalysed by inosose dehydratase: Thet_1929.
* Benzoyl phosphate <=> Benzoate. Benzoyl phosphate + H2O <=> Benzoate + Orthophosphate (R01421, EC 3.6.1.7). Catalysed by acylphosphatase: Thet_1603.
* L-Homoserine <=> O-Phospho-L-homoserine. ATP + L-Homoserine <=> ADP + O-Phospho-L-homoserine (R01771, EC 2.7.1.39). Catalysed by homoserine kinase: Thet_2358.
* O-Phospho-L-homoserine <=> L-Threonine. O-Phospho-L-homoserine + H2O <=> L-Threonine + Orthophosphate (R01466, EC 4.2.3.1). Catalysed by threonine synthase: Thet_2359.
* L-Threonine <=> Glycine. L-Threonine <=> Glycine + Acetaldehyde (R00751, EC 4.1.2.48). Catalysed by threonine aldolase: Thet_0246.
* L-Homoserine <=> L-Aspartate 4-semialdehyde. L-Homoserine + NAD+ <=> L-Aspartate 4-semialdehyde + NADH + H+ (R01773, EC 1.1.1.3). Catalysed by homoserine dehydrogenase: Thet_1940, Thet_2360.
* L-Homoserine <=> L-Aspartate 4-semialdehyde. L-Homoserine + NADP+ <=> L-Aspartate 4-semialdehyde + NADPH + H+ (R01775, EC 1.1.1.3). Catalysed by homoserine dehydrogenase: Thet_1940, Thet_2360.
* L-Homoserine <=> O-Succinyl-L-homoserine. Succinyl-CoA + L-Homoserine <=> CoA + O-Succinyl-L-homoserine (R01777, EC 2.3.1.46). Catalysed by homoserine O-acetyltransferase/O-succinyltransferase: Thet_1938.
* (S)-Lactate <=> Pyruvate. (S)-Lactate + NAD+ <=> Pyruvate + NADH + H+ (R00703, EC 1.1.1.27). Catalysed by L-lactate dehydrogenase: Thet_0256.
* N-Succinyl-LL-2,6-diaminoheptanedioate <=> LL-2,6-Diaminoheptanedioate. N-Succinyl-LL-2,6-diaminoheptanedioate + H2O <=> Succinate + LL-2,6-Diaminoheptanedioate (R02734, EC 3.5.1.18). Catalysed by succinyl-diaminopimelate desuccinylase: Thet_0865.
* LL-2,6-Diaminoheptanedioate <=> meso-2,6-Diaminoheptanedioate (R02735, EC 5.1.1.7). Catalysed by diaminopimelate epimerase: Thet_1136.
* meso-2,6-Diaminoheptanedioate <=> L-Lysine. meso-2,6-Diaminoheptanedioate <=> L-Lysine + CO2 (R00451, EC 4.1.1.20). Catalysed by diaminopimelate decarboxylase: Thet_1873.
* L-Fuculose 1-phosphate <=> (S)-Lactaldehyde + Glycerone phosphate. L-Fuculose 1-phosphate <=> Glycerone phosphate + (S)-Lactaldehyde (R02262, EC 4.1.2.17). Catalysed by L-fuculose-phosphate aldolase: Thet_1053.
* D-Fructose <=> D-Fructose 1-phosphate. Protein N(pi)-phospho-L-histidine + D-Fructose <=> Protein histidine + D-Fructose 1-phosphate (R03232, EC 2.7.1.202). Catalysed by fructose PTS system EIIA component: Thet_2092; fructose PTS system EIIBC or EIIC component: Thet_2091, Thet_2348.
* D-Allose 6-phosphate <=> D-Allulose 6-phosphate (R09030, EC 5.3.1.6). Catalysed by ribose 5-phosphate isomerase B: Thet_0133, Thet_1013.
* 2,3,4,5-Tetrahydrodipicolinate <=> (2S,4S)-4-Hydroxy-2,3,4,5-tetrahydrodipicolinate. 2,3,4,5-Tetrahydrodipicolinate + NAD+ + H2O <=> (2S,4S)-4-Hydroxy-2,3,4,5-tetrahydrodipicolinate + NADH + H+ (R04198, EC 1.17.1.8). Catalysed by 4-hydroxy-tetrahydrodipicolinate reductase: Thet_0750.
* 2,3,4,5-Tetrahydrodipicolinate <=> (2S,4S)-4-Hydroxy-2,3,4,5-tetrahydrodipicolinate. 2,3,4,5-Tetrahydrodipicolinate + NADP+ + H2O <=> (2S,4S)-4-Hydroxy-2,3,4,5-tetrahydrodipicolinate + NADPH + H+ (R04199, EC 1.17.1.8). Catalysed by 4-hydroxy-tetrahydrodipicolinate reductase: Thet_0750.
* N-Succinyl-LL-2,6-diaminoheptanedioate <=> N-Succinyl-2-L-amino-6-oxoheptanedioate. N-Succinyl-LL-2,6-diaminoheptanedioate + 2-Oxoglutarate <=> N-Succinyl-2-L-amino-6-oxoheptanedioate + L-Glutamate (R04475, EC 2.6.1.17). Catalysed by acetylornithine/N-succinyldiaminopimelate aminotransferase: Thet_2265.
* trans-3-Chloro-2-propene-1-ol <=> trans-3-Chloroallyl aldehyde. trans-3-Chloro-2-propene-1-ol + NAD+ <=> trans-3-Chloroallyl aldehyde + NADH + H+ (R05233, EC 1.1.1.1). Catalysed by acetaldehyde dehydrogenase / alcohol dehydrogenase: Thet_2299; alcohol dehydrogenase: Thet_1001.
* cis-3-Chloro-2-propene-1-ol <=> cis-3-Chloroallyl aldehyde. cis-3-Chloro-2-propene-1-ol + NAD+ <=> cis-3-Chloroallyl aldehyde + NADH + H+ (R05234, EC 1.1.1.1). Catalysed by acetaldehyde dehydrogenase / alcohol dehydrogenase: Thet_2299; alcohol dehydrogenase: Thet_1001.
* 1-Hydroxymethylnaphthalene <=> 1-Naphthaldehyde. 1-Hydroxymethylnaphthalene + NAD+ <=> 1-Naphthaldehyde + NADH + H+ (R06917, EC 1.1.1.1). Catalysed by acetaldehyde dehydrogenase / alcohol dehydrogenase: Thet_2299; alcohol dehydrogenase: Thet_1001.
* (2-Naphthyl)methanol <=> 2-Naphthaldehyde. (2-Naphthyl)methanol + NAD+ <=> 2-Naphthaldehyde + NADH + H+ (R06927, EC 1.1.1.1). Catalysed by acetaldehyde dehydrogenase / alcohol dehydrogenase: Thet_2299; alcohol dehydrogenase: Thet_1001.
* 2-Phenylacetamide <=> Phenylacetic acid. 2-Phenylacetamide + H2O <=> Phenylacetic acid + Ammonia (R02540, EC 3.5.1.4). Catalysed by amidase: Thet_1809.
* Benzamide <=> Benzoate. Benzamide + H2O <=> Benzoate + Ammonia (R05590, EC 3.5.1.4). Catalysed by amidase: Thet_1809.
* 2,4-Diamino-6-nitrotoluene <=> 2,4-Diamino-6-hydroxylaminotoluene (R08034, EC 1.12.99.6, 1.2.7.1). Catalysed by anaerobic carbon-monoxide dehydrogenase iron sulfur subunit: Thet_0615.
* 2-Amino-2-deoxy-D-gluconate <=> D-Glucosaminate-6-phosphate. 2-Amino-2-deoxy-D-gluconate + Protein N(pi)-phospho-L-histidine <=> D-Glucosaminate-6-phosphate + Protein histidine (R10407, EC 2.7.1.203). Catalysed by D-glucosaminate PTS system EIIB component: Thet_0171; D-glucosaminate PTS system EIIC component: Thet_0169.

This pathway is Microbial metabolism in diverse environments - Thermoanaerobacter sp. X513.
KEGG pathway thx01120
Class: Pathway map

[Modules complete in this genome]
* Pentose phosphate pathway, non-oxidative phase, fructose-6P => ribose-5P (M00007)
* Phosphate acetyltransferase-acetate kinase pathway, acetyl-CoA => acetate (M00579)

[Related pathways]
* Glycolysis / Gluconeogenesis; Citrate cycle (TCA cycle); Pentose phosphate pathway; Fructose and mannose metabolism; Ascorbate and aldarate metabolism; Purine metabolism; Glycine, serine and threonine metabolism; Lysine biosynthesis; Lysine degradation; Tyrosine metabolism; Phenylalanine metabolism; Inositol phosphate metabolism; Pyruvate metabolism; Chloroalkane and chloroalkene degradation; Naphthalene degradation; Aminobenzoate degradation; Glyoxylate and dicarboxylate metabolism; Styrene degradation; Methane metabolism; Carbon fixation by Calvin cycle; Other carbon fixation pathways; Vitamin B6 metabolism; Nicotinate and nicotinamide metabolism; Nitrogen metabolism; Sulfur metabolism
